trans-3-hydroxy-L-proline degradation in an organism or community that the file does not name
Subsystem of L_lactis_NZ9000 (DriesClose/Validation-PaRMMoSaHN), a genome-scale metabolic model of an organism or community that the file does not name. It holds 4 reactions and 1 gene.

reaction | equation | compartment | EC | gene rule | PMID
rxn00928_c0: L-proline:NAD+ 2-oxidoreductase | 2 H+ + NADH + 1-Pyrroline-2-carboxylate → NAD + L-Proline | cytosol | 1.5.1.49, 1.5.1.1 | KDHFCO_06010 | -
rxn00930_c0: L-proline:NADP+ 2-oxidoreductase | 2 H+ + NADPH + 1-Pyrroline-2-carboxylate → NADP + L-Proline | cytosol | 1.5.1.49, 1.5.1.1 | KDHFCO_06010 | -
rxn01578_c0: L-Pipecolate:NAD+ 2-oxidoreductase | NAD + L-Pipecolate → 2 H+ + NADH + delta1-Piperideine-2-carboxylate | cytosol | 1.5.1.49, 1.5.1.1 | KDHFCO_06010 | -
rxn01579_c0: L-Pipecolate:NADP+ 2-oxidoreductase | NADP + L-Pipecolate → 2 H+ + NADPH + delta1-Piperideine-2-carboxylate | cytosol | 1.5.1.49, 1.5.1.1 | KDHFCO_06010 | -